ModelinRefCondition_mlthf_c (bgoli/cbmpy-dev): Riboflavin metabolism
Organism: an organism or community that the file does not name
3 reactions.
The model file names no subsystems; reactions are grouped by the subsystem or pathway that their identifiers have in BiGG, VMH, KEGG or MetaCyc, so a group may be only a fragment of its pathway.

- H2O + FMN => Phosphate + Riboflavin in the cytosol. acid phosphatase (FMN) (EC 3.1.3.102, 3.1.3.2), no gene assigned.
- 3 H2O + GTP => 2 H+ + Diphosphate + Formate + 2,5-Diamino-6-hydroxy-4-(5'-phosphoribosylamino)-pyrimidine in the cytosol. GTP cyclohydrolase II, no gene assigned.
- H+ + H2O + 2,5-Diamino-6-hydroxy-4-(5'-phosphoribosylamino)-pyrimidine => Ammonium + 5-Amino-6-(5'-phosphoribosylamino)uracil in the cytosol. diaminohydroxyphosphoribosylaminopyrimidine deaminase, no gene assigned.